A KEGG organism pathway
Organism: Methanosarcina vacuolata (Prokaryotes > Archaea > Methanobacteriota > Methanosarcina) (part 2 of 2)
Projected from a reference pathway through KEGG orthologs, so not all of it need apply to this organism.

## Reaction sequence 11 (genes listed for only part of it)
Step 11: Sedoheptulose 7-phosphate + D-Glyceraldehyde 3-phosphate <=> D-Ribose 5-phosphate + D-Xylulose 5-phosphate. Reaction R01641. No gene is listed for this step.
Step 12: D-Ribose 5-phosphate <=> D-Ribulose 5-phosphate. Reaction R01056 (MSVAZ_2100), as in step 3 of reaction sequence 8.
Step 13: From the product of step 11: D-Xylulose 5-phosphate <=> D-Ribulose 5-phosphate. Reaction R01529. No gene is listed for this step.
Step 14: D-Ribulose 5-phosphate <=> D-Ribulose 1,5-bisphosphate. Reaction R01523. No gene is listed for this step.

## Further reactions
  Acetoacetyl-CoA <=> Acetyl-CoA. 2 Acetyl-CoA <=> CoA + Acetoacetyl-CoA (R00238, EC 2.3.1.9). Catalysed by acetyl-CoA C-acetyltransferase: MSVAZ_2906.
  Oxaloacetate + Acetyl-CoA <=> Citrate. Citrate + CoA <=> Acetyl-CoA + H2O + Oxaloacetate (R00351, EC 2.3.3.1, 2.3.3.3). Catalysed by citrate synthase: MSVAZ_0314; citrate (Re)-synthase: MSVAZ_3196.
  2-Oxoglutarate <=> L-Glutamate. L-Glutamate + NADP+ + H2O <=> 2-Oxoglutarate + Ammonia + NADPH + H+ (R00248, EC 1.4.1.13, 1.4.1.3). Catalysed by glutamate dehydrogenase (NAD(P)+): MSVAZ_1324, MSVAZ_2368; glutamate synthase (NADPH) small chain: MSVAZ_0739.
  5-Oxopentanoate <=> Glutarate. 5-Oxopentanoate + NAD+ + H2O <=> Glutarate + NADH + H+ (R02401, EC 1.2.1.20). Catalysed by succinate-semialdehyde dehydrogenase / glutarate-semialdehyde dehydrogenase: MSVAZ_1881.
  Glycine <=> L-Serine. 5,10-Methylenetetrahydrofolate + Glycine + H2O <=> Tetrahydrofolate + L-Serine (R00945, EC 2.1.2.1). Catalysed by glycine hydroxymethyltransferase: MSVAZ_1058.
  2-Phospho-D-glycerate <=> Phosphoenolpyruvate. 2-Phospho-D-glycerate <=> Phosphoenolpyruvate + H2O (R00658, EC 4.2.1.11). Catalysed by enolase 1/2/3: MSVAZ_1457.
  D-Fructose 6-phosphate <=> alpha-D-Glucose 6-phosphate. alpha-D-Glucose 6-phosphate <=> D-Fructose 6-phosphate (R13199, EC 5.3.1.9). Catalysed by glucose-6-phosphate isomerase, archaeal: MSVAZ_0437.
  alpha-D-Glucose 6-phosphate <=> beta-D-Glucose 6-phosphate (R02739, EC 5.3.1.9). Catalysed by glucose-6-phosphate isomerase, archaeal: MSVAZ_0437.
  Phenylacetic acid <=> Phenylacetyl-CoA. ATP + Phenylacetic acid + CoA <=> AMP + Diphosphate + Phenylacetyl-CoA (R02539, EC 6.2.1.30). Catalysed by phenylacetate-CoA ligase: MSVAZ_1002, MSVAZ_1433, MSVAZ_1978.
  10-Formyltetrahydrofolate <=> 5,10-Methenyltetrahydrofolate. 5,10-Methenyltetrahydrofolate + H2O <=> 10-Formyltetrahydrofolate + H+ (R01655, EC 3.5.4.9). Catalysed by methylenetetrahydrofolate dehydrogenase (NADP+) / methenyltetrahydrofolate cyclohydrolase: MSVAZ_1059.
  5,10-Methenyltetrahydrofolate <=> 5,10-Methylenetetrahydrofolate. 5,10-Methylenetetrahydrofolate + NADP+ <=> 5,10-Methenyltetrahydrofolate + NADPH (R01220, EC 1.5.1.5). Catalysed by methylenetetrahydrofolate dehydrogenase (NADP+) / methenyltetrahydrofolate cyclohydrolase: MSVAZ_1059.
  5,10-Methylenetetrahydrofolate <=> 5-Methyltetrahydrofolate. 5-Methyltetrahydrofolate + NAD+ <=> 5,10-Methylenetetrahydrofolate + NADH + H+ (R07168, EC 1.5.1.54). Catalysed by methylenetetrahydrofolate reductase (NADH): MSVAZ_2164.
  Acetyl-CoA + Tetrahydrofolate <=> CO + 5-Methyltetrahydrofolate. Tetrahydrofolate + Acetyl-CoA <=> 5-Methyltetrahydrofolate + CoA + CO (R10243, EC 2.1.1.258, 2.3.1.169). Catalysed by acetyl-CoA decarbonylase/synthase, CODH/ACS complex subunit delta: MSVAZ_0991, MSVAZ_3013; acetyl-CoA decarbonylase/synthase, CODH/ACS complex subunit gamma: MSVAZ_0990, MSVAZ_3012.
  Fumarate <=> Succinate. Fumarate + Coenzyme M + Coenzyme B <=> Succinate + Coenzyme M 7-mercaptoheptanoylthreonine-phosphate heterodisulfide (R10660, EC 1.3.4.1). Catalysed by fumarate reductase (CoM/CoB) subunit B: MSVAZ_0061.
  (2R)-3-Sulfolactate <=> 3-Sulfopyruvate. (2R)-3-Sulfolactate + NAD+ <=> 3-Sulfopyruvate + NADH + H+ (R07136, EC 1.1.1.37). Catalysed by malate dehydrogenase: MSVAZ_0435.
  3-Sulfopyruvate <=> Sulfoacetaldehyde. 3-Sulfopyruvate <=> Sulfoacetaldehyde + CO2 (R05774, EC 4.1.1.79). Catalysed by sulfopyruvate decarboxylase: MSVAZ_2305.
  D-Glyceraldehyde <=> D-Glycerate. D-Glyceraldehyde + H2O + Oxidized ferredoxin <=> D-Glycerate + H+ + Reduced ferredoxin (R08571, EC 1.2.7.5). Catalysed by aldehyde:ferredoxin oxidoreductase: MSVAZ_2137, MSVAZ_3267.
  L-Aspartate <=> 4-Phospho-L-aspartate. ATP + L-Aspartate <=> ADP + 4-Phospho-L-aspartate (R00480, EC 2.7.2.4). Catalysed by aspartate kinase: MSVAZ_3379.
  4-Phospho-L-aspartate <=> L-Aspartate 4-semialdehyde. L-Aspartate 4-semialdehyde + Orthophosphate + NADP+ <=> 4-Phospho-L-aspartate + NADPH + H+ (R02291, EC 1.2.1.11). Catalysed by aspartate-semialdehyde dehydrogenase: MSVAZ_0303.
  3'-Phosphoadenylyl sulfate <=> Sulfite. Thioredoxin + 3'-Phosphoadenylyl sulfate <=> Thioredoxin disulfide + Sulfite + Adenosine 3',5'-bisphosphate (R02021, EC 1.8.4.8). Catalysed by phosphoadenosine phosphosulfate reductase: MSVAZ_1264, MSVAZ_2897.
  Sulfite <=> Hydrogen sulfide. Hydrogen sulfide + 3 NADP+ + 3 H2O <=> Sulfite + 3 NADPH + 3 H+ (R00858, EC 1.8.1.2). Catalysed by anaerobic sulfite reductase subunit C: MSVAZ_0799.
  Methanol <=> 2-(Methylthio)ethanesulfonate. Methanol + Coenzyme M <=> 2-(Methylthio)ethanesulfonate + H2O (R09098, EC 2.1.1.246, 2.1.1.90). Catalysed by methanol---5-hydroxybenzimidazolylcobamide Co-methyltransferase: MSVAZ_0210, MSVAZ_0343, MSVAZ_1365; [methyl-Co(III) methanol/glycine betaine-specific corrinoid protein]:coenzyme M methyltransferase: MSVAZ_0217, MSVAZ_0373, MSVAZ_1364; methanol corrinoid protein: MSVAZ_0211, MSVAZ_0342, MSVAZ_1366.
  (Z)-But-2-ene-1,2,3-tricarboxylate <=> (2S,3R)-3-Hydroxybutane-1,2,3-tricarboxylate. (2S,3R)-3-Hydroxybutane-1,2,3-tricarboxylate <=> (Z)-But-2-ene-1,2,3-tricarboxylate + H2O (R04425, EC 4.2.1.99). Catalysed by aconitate hydratase A / 2-methylisocitrate dehydratase: MSVAZ_0313.
  Acetate <=> Acetyl-CoA. ATP + Acetate + CoA <=> ADP + Acetyl-CoA + Orthophosphate (R00229, EC 6.2.1.13). Catalysed by acetate---CoA ligase (ADP-forming) subunit alpha: MSVAZ_2369; acetate---CoA ligase (ADP-forming) subunit beta: MSVAZ_2628.
  Acetylene <=> Ethylene. Acetylene + Reduced ferredoxin + 2 H+ + ATP + H2O <=> Ethylene + Oxidized ferredoxin + ADP + Orthophosphate (R05496, EC 1.18.6.1). Catalysed by nitrogenase molybdenum-iron protein alpha chain: MSVAZ_0955, MSVAZ_1423; nitrogenase iron protein NifH: MSVAZ_0958, MSVAZ_1430; nitrogenase molybdenum-iron protein beta chain: MSVAZ_0954, MSVAZ_1422.
  Glycolate <=> Glyoxylate. Glycolate + Oxygen <=> Glyoxylate + Hydrogen peroxide (R00475, EC 1.1.3.15). Catalysed by glycolate dehydrogenase FAD-linked subunit: MSVAZ_0060.
  Glycolate <=> Glyoxylate. Glycolate + Acceptor <=> Glyoxylate + Reduced acceptor (R00476, EC 1.1.99.14). Catalysed by glycolate dehydrogenase FAD-linked subunit: MSVAZ_0060.
  Pyruvate <=> Phosphoenolpyruvate. ATP + Pyruvate <=> ADP + Phosphoenolpyruvate (R00200, EC 2.7.1.40). Catalysed by pyruvate kinase: MSVAZ_0962.
  Phosphoenolpyruvate <=> Enolpyruvoyl-2-diphospho-5'-guanosine. Phosphoenolpyruvate + GTP <=> Enolpyruvoyl-2-diphospho-5'-guanosine + Diphosphate (R12646, EC 2.7.7.105). Catalysed by 2-phospho-L-lactate/phosphoenolpyruvate guanylyltransferase: MSVAZ_1510.
  Enolpyruvoyl-2-diphospho-5'-guanosine + 7,8-Didemethyl-8-hydroxy-5-deazariboflavin <=> Dehydro coenzyme F420-0. Enolpyruvoyl-2-diphospho-5'-guanosine + 7,8-Didemethyl-8-hydroxy-5-deazariboflavin <=> GMP + Dehydro coenzyme F420-0 (R12648, EC 2.7.8.28). Catalysed by LPPG:FO 2-phospho-L-lactate transferase: MSVAZ_2561.
  Succinate semialdehyde <=> Succinate. Succinate semialdehyde + NAD+ + H2O <=> Succinate + NADH + H+ (R00713, EC 1.2.1.16). Catalysed by succinate-semialdehyde dehydrogenase / glutarate-semialdehyde dehydrogenase: MSVAZ_1881.
  Succinate semialdehyde <=> Succinate. Succinate semialdehyde + NADP+ + H2O <=> Succinate + NADPH + H+ (R00714, EC 1.2.1.16, 1.2.1.79). Catalysed by succinate-semialdehyde dehydrogenase / glutarate-semialdehyde dehydrogenase: MSVAZ_1881.
  L-Glutamate <=> L-Glutamine. 2 L-Glutamate + NADP+ <=> L-Glutamine + 2-Oxoglutarate + NADPH + H+ (R00114, EC 1.4.1.13). Catalysed by glutamate synthase (NADPH) small chain: MSVAZ_0739.
  L-Glutamate <=> 2-Oxoglutarate. L-Glutamate + NAD+ + H2O <=> 2-Oxoglutarate + Ammonia + NADH + H+ (R00243, EC 1.4.1.3). Catalysed by glutamate dehydrogenase (NAD(P)+): MSVAZ_1324, MSVAZ_2368.
  L-Glutamate <=> 4-Aminobutanoate. L-Glutamate <=> 4-Aminobutanoate + CO2 (R00261, EC 4.1.1.15). Catalysed by glutamate decarboxylase: MSVAZ_2252.
  4-Aminobutanoate <=> Succinate semialdehyde. 4-Aminobutanoate + 2-Oxoglutarate <=> Succinate semialdehyde + L-Glutamate (R01648, EC 2.6.1.19). Catalysed by 4-aminobutyrate aminotransferase: MSVAZ_1745.
  L-Glutamate <=> L-Glutamyl-tRNA(Glu). tRNA(Glu) + L-Glutamate + ATP <=> L-Glutamyl-tRNA(Glu) + Diphosphate + AMP (R05578, EC 6.1.1.17). Catalysed by glutamyl-tRNA synthetase: MSVAZ_0548.
  L-Glutamyl-tRNA(Glu) <=> (S)-4-Amino-5-oxopentanoate. L-Glutamyl-tRNA(Glu) + NADPH + H+ <=> (S)-4-Amino-5-oxopentanoate + tRNA(Glu) + NADP+ (R04109, EC 1.2.1.70). Catalysed by glutamyl-tRNA reductase: MSVAZ_0556.
  (S)-4-Amino-5-oxopentanoate <=> 5-Aminolevulinate. 5-Aminolevulinate <=> (S)-4-Amino-5-oxopentanoate (R02272, EC 5.4.3.8). Catalysed by glutamate-1-semialdehyde 2,1-aminomutase: MSVAZ_0554.
  5-Aminolevulinate <=> Porphobilinogen. 2 5-Aminolevulinate <=> Porphobilinogen + 2 H2O (R00036, EC 4.2.1.24). Catalysed by porphobilinogen synthase: MSVAZ_0555.
  Porphobilinogen <=> Hydroxymethylbilane. 4 Porphobilinogen + H2O <=> Hydroxymethylbilane + 4 Ammonia (R00084, EC 2.5.1.61). Catalysed by hydroxymethylbilane synthase: MSVAZ_0553.
  Hydroxymethylbilane <=> Uroporphyrinogen III. Hydroxymethylbilane <=> Uroporphyrinogen III + H2O (R03165, EC 4.2.1.75). Catalysed by uroporphyrinogen-III synthase: MSVAZ_2652.
  Uroporphyrinogen III <=> Precorrin 2. 2 S-Adenosyl-L-methionine + Uroporphyrinogen III <=> 2 S-Adenosyl-L-homocysteine + Precorrin 2 (R03194, EC 2.1.1.107). Catalysed by uroporphyrin-III C-methyltransferase: MSVAZ_2653.
  Isocitrate <=> 2-Oxoglutarate. Isocitrate + NAD+ <=> 2-Oxoglutarate + CO2 + NADH + H+ (R00709, EC 1.1.1.41). Catalysed by isocitrate dehydrogenase (NAD+): MSVAZ_3195.
  3-Phospho-D-glycerate <=> 3-Phosphonooxypyruvate. 3-Phospho-D-glycerate + NAD+ <=> 3-Phosphonooxypyruvate + NADH + H+ (R01513, EC 1.1.1.95). Catalysed by D-3-phosphoglycerate dehydrogenase / 2-oxoglutarate reductase: MSVAZ_0539.
  D-Fructose 6-phosphate <=> D-Fructose 1,6-bisphosphate. ADP + D-Fructose 6-phosphate <=> AMP + D-Fructose 1,6-bisphosphate (R05805, EC 2.7.1.146). Catalysed by ADP-dependent phosphofructokinase/glucokinase: MSVAZ_2547, MSVAZ_2548.
  D-Ribose 5-phosphate <=> 5-Phospho-alpha-D-ribose 1-diphosphate. ATP + D-Ribose 5-phosphate <=> AMP + 5-Phospho-alpha-D-ribose 1-diphosphate (R01049, EC 2.7.6.1). Catalysed by ribose-phosphate pyrophosphokinase: MSVAZ_3032.
  L-Lysine <=> (2R,3R)-3-Methylornithine (R10010, EC 5.4.99.58). Catalysed by methylornithine synthase: MSVAZ_3360.
  (2R,3R)-3-Methylornithine + L-Lysine <=> (2R,3R)-3-Methylornithinyl-N6-lysine. L-Lysine + (2R,3R)-3-Methylornithine + ATP <=> (2R,3R)-3-Methylornithinyl-N6-lysine + Products of ATP breakdown (R10011, EC 6.3.2.59). Catalysed by 3-methylornithine--L-lysine ligase: MSVAZ_3359.
  (2R,3R)-3-Methylornithinyl-N6-lysine <=> (2R,3R)-3-Methylglutamyl-5-semialdehyde-N6-lysine. (2R,3R)-3-Methylornithinyl-N6-lysine + NAD+ + H2O <=> (2R,3R)-3-Methylglutamyl-5-semialdehyde-N6-lysine + Ammonia + NADH + H+ (R10012, EC 1.4.1.-). Catalysed by 3-methylornithyl-N6-L-lysine dehydrogenase: MSVAZ_3358.
  L-Serine <=> O-Acetyl-L-serine. L-Serine + Acetyl-CoA <=> O-Acetyl-L-serine + CoA (R00586, EC 2.3.1.30). Catalysed by serine O-acetyltransferase: MSVAZ_0164, MSVAZ_0846, MSVAZ_1069, MSVAZ_1399.
  Hydrogen sulfide + O-Acetyl-L-serine <=> Acetate + L-Cysteine. O-Acetyl-L-serine + Hydrogen sulfide <=> L-Cysteine + Acetate (R00897, EC 2.5.1.47). Catalysed by cysteine synthase: MSVAZ_1068, MSVAZ_1398.
  L-Serine <=> 5,10-Methylenetetrahydromethanopterin. L-Serine + 5,6,7,8-Tetrahydromethanopterin <=> 5,10-Methylenetetrahydromethanopterin + Glycine + H2O (R09099, EC 2.1.2.1). Catalysed by glycine hydroxymethyltransferase: MSVAZ_1058.
  2-Phospho-D-glycerate <=> 3-Phospho-D-glycerate (R01518, EC 5.4.2.11, 5.4.2.12). Catalysed by 2,3-bisphosphoglycerate-dependent phosphoglycerate mutase: MSVAZ_1769; 2,3-bisphosphoglycerate-independent phosphoglycerate mutase: MSVAZ_3287; 2,3-bisphosphoglycerate-independent phosphoglycerate mutase: MSVAZ_3378.
  alpha-D-Glucose 6-phosphate <=> beta-D-Fructose 6-phosphate (R02740, EC 5.3.1.9). Catalysed by glucose-6-phosphate isomerase, archaeal: MSVAZ_0437.
  4-Hydroxybenzoate <=> Phenol. 4-Hydroxybenzoate <=> Phenol + CO2 (R01238, EC 4.1.1.61). Catalysed by flavin prenyltransferase: MSVAZ_2558.
  Formylmethanofuran <=> Formate. Formylmethanofuran + H2O <=> Formate + Methanofuran (R08060, EC 1.2.7.12). Catalysed by formylmethanofuran dehydrogenase subunit A: MSVAZ_0451, MSVAZ_2687, MSVAZ_3308; formylmethanofuran dehydrogenase subunit B: MSVAZ_0450, MSVAZ_1964, MSVAZ_2690, MSVAZ_2713, MSVAZ_3311; formylmethanofuran dehydrogenase subunit C: MSVAZ_0452, MSVAZ_2688, MSVAZ_3309; formylmethanofuran dehydrogenase subunit D: MSVAZ_0449, MSVAZ_1965, MSVAZ_2689, MSVAZ_3310; 4Fe-4S ferredoxin: MSVAZ_1749, MSVAZ_2686, MSVAZ_3307; 4Fe-4S ferredoxin: MSVAZ_1963; formylmethanofuran dehydrogenase subunit E: MSVAZ_2685, MSVAZ_3088, MSVAZ_3306.
  Links Coenzyme M + 5-Methyl-H4SPT and 2-(Methylthio)ethanesulfonate + Tetrahydrosarcinapterin. 5-Methyl-H4SPT + Coenzyme M + 2 Sodium cation(side 1) <=> Tetrahydrosarcinapterin + 2-(Methylthio)ethanesulfonate + 2 Sodium cation(side 2) (R12291, EC 7.2.1.4). Catalysed by tetrahydromethanopterin S-methyltransferase subunit A: MSVAZ_0289, MSVAZ_0402, MSVAZ_0726, MSVAZ_3003; tetrahydromethanopterin S-methyltransferase subunit B: MSVAZ_0288; tetrahydromethanopterin S-methyltransferase subunit C: MSVAZ_0287; tetrahydromethanopterin S-methyltransferase subunit D: MSVAZ_0286; tetrahydromethanopterin S-methyltransferase subunit E: MSVAZ_0285; tetrahydromethanopterin S-methyltransferase subunit F: MSVAZ_0290; tetrahydromethanopterin S-methyltransferase subunit G: MSVAZ_0291; tetrahydromethanopterin S-methyltransferase subunit H: MSVAZ_0292, MSVAZ_0727.
  Formaldehyde <=> 5,10-Methylenetetrahydromethanopterin. 5,6,7,8-Tetrahydromethanopterin + Formaldehyde <=> 5,10-Methylenetetrahydromethanopterin + H2O (R08058, EC 4.2.1.147). Catalysed by 5,6,7,8-tetrahydromethanopterin hydro-lyase: MSVAZ_2649; bifunctional enzyme Fae/Hps: MSVAZ_0074.
  Coenzyme F420 <=> Reduced coenzyme F420. Coenzyme F420 + Hydrogen <=> Reduced coenzyme F420 (R03025, EC 1.12.98.1). Catalysed by coenzyme F420 hydrogenase subunit alpha: MSVAZ_1820, MSVAZ_3110; coenzyme F420 hydrogenase subunit beta: MSVAZ_3107, MSVAZ_3226, MSVAZ_3399; coenzyme F420 hydrogenase subunit delta: MSVAZ_3109; coenzyme F420 hydrogenase subunit gamma: MSVAZ_1818, MSVAZ_3108.
  L-Aspartate 4-semialdehyde <=> (2S,4S)-4-Hydroxy-2,3,4,5-tetrahydrodipicolinate. L-Aspartate 4-semialdehyde + Pyruvate <=> (2S,4S)-4-Hydroxy-2,3,4,5-tetrahydrodipicolinate + H2O (R10147, EC 4.3.3.7). Catalysed by 4-hydroxy-tetrahydrodipicolinate synthase: MSVAZ_0122.
  Ammonia <=> L-Glutamine. ATP + L-Glutamate + Ammonia <=> ADP + Orthophosphate + L-Glutamine (R00253, EC 6.3.1.2). Catalysed by glutamine synthetase: MSVAZ_1292, MSVAZ_3230.
  Hydrogen sulfide <=> Sulfite. Sulfite + 3 NADH + 3 H+ <=> Hydrogen sulfide + 3 NAD+ + 3 H2O (R10146). Catalysed by anaerobic sulfite reductase subunit C: MSVAZ_0799.
  Methanethiol <=> Dimethyl sulfide. S-Adenosyl-L-methionine + Methanethiol <=> S-Adenosyl-L-homocysteine + Dimethyl sulfide (R11546, EC 2.1.1.334). Catalysed by methanethiol S-methyltransferase: MSVAZ_2723.
  Nitrogen <=> Ammonia. 16 ATP + Nitrogen + 8 Reduced ferredoxin + 8 H+ + 16 H2O <=> 16 Orthophosphate + 16 ADP + 8 Oxidized ferredoxin + 2 Ammonia + Hydrogen (R05185, EC 1.18.6.1). Catalysed by nitrogenase molybdenum-iron protein alpha chain: MSVAZ_0955, MSVAZ_1423; nitrogenase iron protein NifH: MSVAZ_0958, MSVAZ_1430; nitrogenase molybdenum-iron protein beta chain: MSVAZ_0954, MSVAZ_1422.
  D-Glucose 1-phosphate <=> UDP-glucose. UTP + D-Glucose 1-phosphate <=> Diphosphate + UDP-glucose (R00289, EC 2.7.7.9). Catalysed by UTP--glucose-1-phosphate uridylyltransferase: MSVAZ_0151, MSVAZ_2202.
  UDP-glucose <=> UDP-glucuronate. UDP-glucose + H2O + 2 NAD+ <=> UDP-glucuronate + 2 NADH + 2 H+ (R00286, EC 1.1.1.22). Catalysed by UDPglucose 6-dehydrogenase: MSVAZ_0152.
  O-Phospho-L-serine <=> L-Serine. O-Phospho-L-serine + H2O <=> L-Serine + Orthophosphate (R00582, EC 3.1.3.3). Catalysed by phosphoserine phosphatase: MSVAZ_0177.
  Ethanol <=> Acetaldehyde. Ethanol + NAD+ <=> Acetaldehyde + NADH + H+ (R00754, EC 1.1.1.1). Catalysed by alcohol dehydrogenase: MSVAZ_1756.
  D-Fructose 1-phosphate <=> Glycerone phosphate. D-Fructose 1-phosphate <=> Glycerone phosphate + D-Glyceraldehyde (R02568, EC 4.1.2.13). Catalysed by fructose-bisphosphate aldolase / 6-deoxy-5-ketofructose 1-phosphate synthase: MSVAZ_0963; fructose-bisphosphate aldolase / 2-amino-3,7-dideoxy-D-threo-hept-6-ulosonate synthase: MSVAZ_0309, MSVAZ_3439.
  beta-D-Glucose <=> beta-D-Glucose 6-phosphate. beta-D-Glucose + ADP <=> beta-D-Glucose 6-phosphate + AMP (R09086, EC 2.7.1.147). Catalysed by ADP-dependent phosphofructokinase/glucokinase: MSVAZ_2547, MSVAZ_2548.
  alpha-D-Glucose <=> alpha-D-Glucose 6-phosphate. alpha-D-Glucose + ADP <=> alpha-D-Glucose 6-phosphate + AMP (R09085, EC 2.7.1.147). Catalysed by ADP-dependent phosphofructokinase/glucokinase: MSVAZ_2547, MSVAZ_2548.
  D-Glucose 1-phosphate <=> alpha-D-Glucose 6-phosphate (R00959, EC 5.4.2.2). Catalysed by phosphomannomutase / phosphoglucomutase: MSVAZ_0320.
  Benzoyl phosphate <=> Benzoate. Benzoyl phosphate + H2O <=> Benzoate + Orthophosphate (R01421, EC 3.6.1.7). Catalysed by acylphosphatase: MSVAZ_1635.
  O-Phospho-L-homoserine <=> L-Threonine. O-Phospho-L-homoserine + H2O <=> L-Threonine + Orthophosphate (R01466, EC 4.2.3.1). Catalysed by threonine synthase: MSVAZ_1246.
  L-Homoserine <=> L-Aspartate 4-semialdehyde. L-Homoserine + NAD+ <=> L-Aspartate 4-semialdehyde + NADH + H+ (R01773, EC 1.1.1.3). Catalysed by homoserine dehydrogenase: MSVAZ_2466.
  L-Homoserine <=> L-Aspartate 4-semialdehyde. L-Homoserine + NADP+ <=> L-Aspartate 4-semialdehyde + NADPH + H+ (R01775, EC 1.1.1.3). Catalysed by homoserine dehydrogenase: MSVAZ_2466.
  L-Homoserine <=> O-Succinyl-L-homoserine. Succinyl-CoA + L-Homoserine <=> CoA + O-Succinyl-L-homoserine (R01777, EC 2.3.1.46). Catalysed by homoserine O-acetyltransferase/O-succinyltransferase: MSVAZ_1391.
  meso-2,6-Diaminoheptanedioate <=> L-Lysine. meso-2,6-Diaminoheptanedioate <=> L-Lysine + CO2 (R00451, EC 4.1.1.20). Catalysed by diaminopimelate decarboxylase: MSVAZ_2571.
  L-Fuculose 1-phosphate <=> (S)-Lactaldehyde + Glycerone phosphate. L-Fuculose 1-phosphate <=> Glycerone phosphate + (S)-Lactaldehyde (R02262, EC 4.1.2.17). Catalysed by L-fuculose-phosphate aldolase: MSVAZ_0297.
  2-Carboxy-2,5-dihydro-5-oxofuran-2-acetate <=> 2-Oxo-2,3-dihydrofuran-5-acetate. 2-Carboxy-2,5-dihydro-5-oxofuran-2-acetate <=> 2-Oxo-2,3-dihydrofuran-5-acetate + CO2 (R03470, EC 4.1.1.44). Catalysed by 4-carboxymuconolactone decarboxylase: MSVAZ_0358.
  O-Phospho-L-serine <=> 3-Phosphonooxypyruvate. O-Phospho-L-serine + 2-Oxoglutarate <=> 3-Phosphonooxypyruvate + L-Glutamate (R04173, EC 2.6.1.52). Catalysed by phosphoserine aminotransferase: MSVAZ_3313.
  2,3,4,5-Tetrahydrodipicolinate <=> (2S,4S)-4-Hydroxy-2,3,4,5-tetrahydrodipicolinate. 2,3,4,5-Tetrahydrodipicolinate + NAD+ + H2O <=> (2S,4S)-4-Hydroxy-2,3,4,5-tetrahydrodipicolinate + NADH + H+ (R04198, EC 1.17.1.8). Catalysed by 4-hydroxy-tetrahydrodipicolinate reductase: MSVAZ_0121.
  2,3,4,5-Tetrahydrodipicolinate <=> (2S,4S)-4-Hydroxy-2,3,4,5-tetrahydrodipicolinate. 2,3,4,5-Tetrahydrodipicolinate + NADP+ + H2O <=> (2S,4S)-4-Hydroxy-2,3,4,5-tetrahydrodipicolinate + NADPH + H+ (R04199, EC 1.17.1.8). Catalysed by 4-hydroxy-tetrahydrodipicolinate reductase: MSVAZ_0121.
  N-Succinyl-LL-2,6-diaminoheptanedioate <=> N-Succinyl-2-L-amino-6-oxoheptanedioate. N-Succinyl-LL-2,6-diaminoheptanedioate + 2-Oxoglutarate <=> N-Succinyl-2-L-amino-6-oxoheptanedioate + L-Glutamate (R04475, EC 2.6.1.17). Catalysed by acetylornithine/N-succinyldiaminopimelate aminotransferase: MSVAZ_1305, MSVAZ_3389.
  trans-3-Chloro-2-propene-1-ol <=> trans-3-Chloroallyl aldehyde. trans-3-Chloro-2-propene-1-ol + NAD+ <=> trans-3-Chloroallyl aldehyde + NADH + H+ (R05233, EC 1.1.1.1). Catalysed by alcohol dehydrogenase: MSVAZ_1756.
  cis-3-Chloro-2-propene-1-ol <=> cis-3-Chloroallyl aldehyde. cis-3-Chloro-2-propene-1-ol + NAD+ <=> cis-3-Chloroallyl aldehyde + NADH + H+ (R05234, EC 1.1.1.1). Catalysed by alcohol dehydrogenase: MSVAZ_1756.
  1-Hydroxymethylnaphthalene <=> 1-Naphthaldehyde. 1-Hydroxymethylnaphthalene + NAD+ <=> 1-Naphthaldehyde + NADH + H+ (R06917, EC 1.1.1.1). Catalysed by alcohol dehydrogenase: MSVAZ_1756.
  (2-Naphthyl)methanol <=> 2-Naphthaldehyde. (2-Naphthyl)methanol + NAD+ <=> 2-Naphthaldehyde + NADH + H+ (R06927, EC 1.1.1.1). Catalysed by alcohol dehydrogenase: MSVAZ_1756.
  Trinitrotoluene <=> 4-Hydroxylamino-2,6-dinitrotoluene. Trinitrotoluene + 2 NADPH + 2 H+ <=> 4-Hydroxylamino-2,6-dinitrotoluene + 2 NADP+ + H2O (R08014, EC 1.-.-.-). Catalysed by N-ethylmaleimide reductase: MSVAZ_3010.
  2,4-Diamino-6-nitrotoluene <=> 2,4-Diamino-6-hydroxylaminotoluene (R08034, EC 1.2.7.1, 1.2.7.4). Catalysed by pyruvate ferredoxin oxidoreductase alpha subunit: MSVAZ_0082; pyruvate ferredoxin oxidoreductase beta subunit: MSVAZ_0083, MSVAZ_2092; pyruvate ferredoxin oxidoreductase delta subunit: MSVAZ_0081; pyruvate ferredoxin oxidoreductase gamma subunit: MSVAZ_0080; anaerobic carbon-monoxide dehydrogenase iron sulfur subunit: MSVAZ_2290; anaerobic carbon-monoxide dehydrogenase catalytic subunit: MSVAZ_2289, MSVAZ_2495.
  Trinitrotoluene <=> 4-Hydroxylamino-2,6-dinitrotoluene. Trinitrotoluene + 2 NADH + 2 H+ <=> 4-Hydroxylamino-2,6-dinitrotoluene + 2 NAD+ + H2O (R08017, EC 1.-.-.-). Catalysed by N-ethylmaleimide reductase: MSVAZ_3010.
  Trinitrotoluene <=> 2-Hydroxylamino-4,6-dinitrotoluene. Trinitrotoluene + 2 NADH + 2 H+ <=> 2-Hydroxylamino-4,6-dinitrotoluene + 2 NAD+ + H2O (R08042, EC 1.-.-.-). Catalysed by N-ethylmaleimide reductase: MSVAZ_3010.

## Other genes on the map
  MSVAZ_3247: putative ABC transporter ATP-binding protein [K00400]
  MSVAZ_3280: Methyl coenzyme M reductase system component A2 [K00400]
  MSVAZ_3415: Methyl coenzyme M reductase operon protein C [K03421]
  MSVAZ_3416: Methyl coenzyme M reductase operon protein D [K03422]

Name of this pathway: Microbial metabolism in diverse environments - Methanosarcina vacuolata
KEGG pathway mvc01120

## Modules complete in this genome
  Methanogenesis, methanol => methane (M00356)
  Methanogenesis, acetate => methane (M00357)
  F420 biosynthesis, archaea (M00378)
  Acetyl-CoA pathway, CO2 => acetyl-CoA (M00422)
  Methanogenesis, methylamine/dimethylamine/trimethylamine => methane (M00563)
  2-Oxocarboxylic acid chain extension, 2-oxoglutarate => 2-oxoadipate => 2-oxopimelate => 2-oxosuberate (M00608)
  Methanogenesis, CO2 => methane (M00567)
  Phosphate acetyltransferase-acetate kinase pathway, acetyl-CoA => acetate (M00579)
  Pentose phosphate pathway, archaea, fructose-6P => ribose-5P (M00580)
  CAM (Crassulacean acid metabolism), dark (M00168)
  Nitrogen fixation, nitrogen => ammonia (M00175)
  Coenzyme F430 biosynthesis, sirohydrochlorin => coenzyme F430 (M00836)

## Related pathways
  Glycolysis / Gluconeogenesis; Citrate cycle (TCA cycle); Pentose phosphate pathway; Fructose and mannose metabolism; Purine metabolism; Glycine, serine and threonine metabolism; Lysine biosynthesis; Lysine degradation; Tyrosine metabolism; Phenylalanine metabolism; Benzoate degradation; Inositol phosphate metabolism; Pyruvate metabolism; Chloroalkane and chloroalkene degradation; Naphthalene degradation; Aminobenzoate degradation; Glyoxylate and dicarboxylate metabolism; Nitrotoluene degradation; Methane metabolism; Carbon fixation by Calvin cycle; Other carbon fixation pathways; Vitamin B6 metabolism; Nicotinate and nicotinamide metabolism; Nitrogen metabolism; Sulfur metabolism
